One subsystem of AGORA2 Escherichia coli KTE230, a genome-scale metabolic model of Escherichia coli KTE230, version 2.01: 11 reactions and 12 genes.

1. 2-hydroxyglutarate dehydrogenase, EC 1.1.99.2
   2-Oxoglutarate + H+ + NADH <-> 2-hydroxyglutarate + NAD+  (cytosol)
   Genes: WP_001305290.1

2. Acetyl-CoA:acetoacetyl-CoA transferase, reversible, EC 2.8.3.8
   Acetoacetyl-CoA + Acetate <-> Acetoacetate + Acetyl-CoA  (cytosol)
   Genes: (A17Y_RS11255 or A17Y_RS14270) and (A17Y_RS14270 or A17Y_RS11250)

3. (R)-3-Hydroxybutanoate:NAD+ oxidoreductase, EC 1.1.1.30
   (R)-3-hydroxybutyrate + NAD+ <-> Acetoacetate + H+ + NADH  (cytosol)
   Genes: A17Y_RS08880

4. Acetyl-CoA:butyrate-CoA transferase, reversible, EC 2.8.3.8
   Acetate + Butanoyl-CoA <-> Acetyl-CoA + Butyrate  (cytosol)
   Genes: (A17Y_RS11250 or A17Y_RS14270) and (A17Y_RS11255 or A17Y_RS14270)

5. glutaryl-CoA dehydrogenase, EC 1.3.8.6
   FAD + glutaryl-CoA(5-) + H+ -> crotonoyl-CoA(4-) + CO2 + FADH2  (cytosol)

6. acyl-CoA dehydrogenase (butanoyl-CoA), EC 1.3.8.1
   crotonoyl-CoA(4-) + H+ + NADH <-> Butanoyl-CoA + NAD+  (cytosol)
   Genes: A17Y_RS21065

7. malate decarboxylating oxidoreductase (decarboxylating), EC 1.1.1.83
   D-Malate + NAD+ -> CO2 + NADH + Pyruvate  (cytosol)
   Genes: A17Y_RS0124600 and A17Y_RS0124600

8. acetoacetyl-CoA reductase reversible
   Acetoacetyl-CoA + H+ + NADPH -> (S)-3-hydroxybutanoyl-CoA(4-) + NADP+  (cytosol)
   Genes: WP_000982270.1 or WP_000982270.1

9. (S)-3-Hydroxybutanoyl-coa[c] 3-epimerase, EC 5.1.2.3
   (S)-3-hydroxybutanoyl-CoA(4-) <-> (R)-3-hydroxybutanoyl-CoA(4-)  (cytosol)
   Genes: (A17Y_RS01845 or A17Y_RS10465) or (A17Y_RS01845 or A17Y_RS10465)

10. succinate-semialdehyde dehydrogenase (NAD), reversible, EC 1.2.1.16, 1.2.1.24
   H2O + NAD+ + Succinic semialdehyde <-> 2 H+ + NADH + Succinate  (cytosol)
   Genes: A17Y_RS14945

11. succinate-semialdehyde dehydrogenase (NADP), reversible, EC 1.2.1.16
   H2O + NADP+ + Succinic semialdehyde <-> 2 H+ + NADPH + Succinate  (cytosol)
   Genes: A17Y_RS09265

Genes: WP_001305290.1, A17Y_RS01845, A17Y_RS10465, A17Y_RS11255, A17Y_RS14270, A17Y_RS11250, A17Y_RS21065, A17Y_RS08880, A17Y_RS0124600, WP_000982270.1, A17Y_RS14945, A17Y_RS09265

Subsystem: Butanoate metabolism